A KEGG organism pathway
Organism: Thiocapsa bogorovii (Prokaryotes > Bacteria > other Gammaproteobacteria > Thiocapsa) (part 2 of 2)
Genes are placed on KEGG's reference pathway by orthology. The organism may not use every step.

## Reaction sequence 14 (genes listed for only part of it)
8) Coproporphyrinogen III => Protoporphyrinogen IX. Coproporphyrinogen III + Oxygen <=> Protoporphyrinogen IX + 2 CO2 + 2 H2O (R03220, EC 1.3.3.3). Catalysed by coproporphyrinogen III oxidase: hemF (LT988_13370). Alternatively: Coproporphyrinogen III + 2 S-Adenosyl-L-methionine <=> Protoporphyrinogen IX + 2 CO2 + 2 L-Methionine + 2 5'-Deoxyadenosine (R06895, EC 1.3.98.3). Catalysed by oxygen-independent coproporphyrinogen III oxidase: hemN (LT988_08945), hemN (LT988_18970).
9) Protoporphyrinogen IX => Protoporphyrin. Reaction R03222 or R09489 or R12605. No gene is listed for this step.
10) Protoporphyrin => Heme. Protoporphyrin + Fe2+ <=> Heme + 2 H+ (R00310, EC 4.98.1.1). Catalysed by protoporphyrin/coproporphyrin ferrochelatase: hemH (LT988_16715).

## Reaction sequence 15
1) Chorismate <=> Isochorismate (R01717, EC 5.4.4.2). Catalysed by menaquinone-specific isochorismate synthase: LT988_15380.
2) Isochorismate => 2-Succinyl-5-enolpyruvyl-6-hydroxy-3-cyclohexene-1-carboxylate. Isochorismate + 2-Oxoglutarate <=> 2-Succinyl-5-enolpyruvyl-6-hydroxy-3-cyclohexene-1-carboxylate + CO2 (R08165, EC 2.2.1.9). Catalysed by 2-succinyl-5-enolpyruvyl-6-hydroxy-3-cyclohexene-1-carboxylate synthase: menD (LT988_15375).
3) 2-Succinyl-5-enolpyruvyl-6-hydroxy-3-cyclohexene-1-carboxylate => (1R,6R)-6-Hydroxy-2-succinylcyclohexa-2,4-diene-1-carboxylate. 2-Succinyl-5-enolpyruvyl-6-hydroxy-3-cyclohexene-1-carboxylate <=> (1R,6R)-6-Hydroxy-2-succinylcyclohexa-2,4-diene-1-carboxylate + Pyruvate (R08166, EC 4.2.99.20). Catalysed by 2-succinyl-6-hydroxy-2,4-cyclohexadiene-1-carboxylate synthase: LT988_02490.
4) (1R,6R)-6-Hydroxy-2-succinylcyclohexa-2,4-diene-1-carboxylate => 2-Succinylbenzoate. 2-Succinylbenzoate + H2O <=> (1R,6R)-6-Hydroxy-2-succinylcyclohexa-2,4-diene-1-carboxylate (R04031, EC 4.2.1.113). Catalysed by o-succinylbenzoate synthase: menC (LT988_15360).
5) 2-Succinylbenzoate => 2-Succinylbenzoyl-CoA. ATP + 2-Succinylbenzoate + CoA <=> AMP + Diphosphate + 2-Succinylbenzoyl-CoA (R04030, EC 6.2.1.26). Catalysed by o-succinylbenzoate---CoA ligase: LT988_08935.
6) 2-Succinylbenzoyl-CoA => 1,4-Dihydroxy-2-naphthoyl-CoA. 2-Succinylbenzoyl-CoA <=> 1,4-Dihydroxy-2-naphthoyl-CoA + H2O (R07263, EC 4.1.3.36). Catalysed by naphthoate synthase: menB (LT988_15370).
7) 1,4-Dihydroxy-2-naphthoyl-CoA => 1,4-Dihydroxy-2-naphthoate. 1,4-Dihydroxy-2-naphthoyl-CoA + H2O <=> 1,4-Dihydroxy-2-naphthoate + CoA (R07262, EC 3.1.2.28). Catalysed by 1,4-dihydroxy-2-naphthoyl-CoA hydrolase: LT988_10050.
8) 1,4-Dihydroxy-2-naphthoate + all-trans-Polyprenyl diphosphate => Demethylmenaquinol. all-trans-Polyprenyl diphosphate + 1,4-Dihydroxy-2-naphthoate <=> Demethylmenaquinol + Diphosphate + CO2 (R10757, EC 2.5.1.74). Catalysed by 1,4-dihydroxy-2-naphthoate polyprenyltransferase: LT988_15365.
9) Demethylmenaquinol => Menaquinol. Demethylmenaquinol + S-Adenosyl-L-methionine <=> Menaquinol + S-Adenosyl-L-homocysteine (R09736, EC 2.1.1.163). Catalysed by demethylmenaquinone methyltransferase / 2-methoxy-6-polyprenyl-1,4-benzoquinol methylase: ubiE (LT988_14780).

## Reaction sequence 16 (genes listed for only part of it)
1) Chorismate <=> 4-Hydroxybenzoate. Reaction R01302. No gene is listed for this step.
2) 4-Hydroxybenzoate + all-trans-Polyprenyl diphosphate => 4-Hydroxy-3-polyprenylbenzoate. all-trans-Polyprenyl diphosphate + 4-Hydroxybenzoate <=> 4-Hydroxy-3-polyprenylbenzoate + Diphosphate (R05000, EC 2.5.1.39). Catalysed by 4-hydroxybenzoate polyprenyltransferase: ubiA (LT988_20270).
3) 4-Hydroxy-3-polyprenylbenzoate => 2-Polyprenylphenol. 2-Polyprenylphenol + CO2 <=> 4-Hydroxy-3-polyprenylbenzoate (R04985, EC 4.1.1.98). Catalysed by 4-hydroxy-3-polyprenylbenzoate decarboxylase: ubiD (LT988_19285); flavin prenyltransferase: LT988_19195.
4) 2-Polyprenylphenol => 2-Polyprenyl-6-hydroxyphenol. 2-Polyprenylphenol + NADPH + H+ + Oxygen <=> 2-Polyprenyl-6-hydroxyphenol + NADP+ + H2O (R08768, EC 1.14.13.240). Catalysed by 2-polyprenylphenol 6-hydroxylase: LT988_14090.
5) 2-Polyprenyl-6-hydroxyphenol => 2-Polyprenyl-6-methoxyphenol. 2-Polyprenyl-6-hydroxyphenol + S-Adenosyl-L-methionine <=> 2-Polyprenyl-6-methoxyphenol + S-Adenosyl-L-homocysteine (R08769, EC 2.1.1.222). Catalysed by 2-polyprenyl-6-hydroxyphenyl methylase / 3-demethylubiquinone-9 3-methyltransferase: ubiG (LT988_01415), ubiG (LT988_22450).
6) 2-Polyprenyl-6-methoxyphenol => 2-Methoxy-6-all-trans-polyprenyl-1,4-benzoquinol. 2-Polyprenyl-6-methoxyphenol + Oxygen <=> 2-Methoxy-6-all-trans-polyprenyl-1,4-benzoquinol + H2O (R12658, EC 1.14.13.-). Catalysed by 2-octaprenyl-6-methoxyphenol hydroxylase: ubiH (LT988_14095).
7) 2-Methoxy-6-all-trans-polyprenyl-1,4-benzoquinol => 5-Methoxy-2-methyl-3-(all-trans-polyprenyl)benzene-1,4-diol. S-Adenosyl-L-methionine + 2-Methoxy-6-all-trans-polyprenyl-1,4-benzoquinol <=> S-Adenosyl-L-homocysteine + 5-Methoxy-2-methyl-3-(all-trans-polyprenyl)benzene-1,4-diol (R09737, EC 2.1.1.201). Catalysed by demethylmenaquinone methyltransferase / 2-methoxy-6-polyprenyl-1,4-benzoquinol methylase: ubiE.
8) 5-Methoxy-2-methyl-3-(all-trans-polyprenyl)benzene-1,4-diol => 3-Demethylubiquinol. 5-Methoxy-2-methyl-3-(all-trans-polyprenyl)benzene-1,4-diol + Reduced acceptor + Oxygen <=> 3-Demethylubiquinol + Acceptor + H2O (R12067, EC 1.14.99.60). Catalysed by 3-demethoxyubiquinol 3-hydroxylase: coq7 (LT988_14175).
9) 3-Demethylubiquinol => Ubiquinol. S-Adenosyl-L-methionine + 3-Demethylubiquinol <=> S-Adenosyl-L-homocysteine + Ubiquinol (R12657, EC 2.1.1.64). Catalysed by 2-polyprenyl-6-hydroxyphenyl methylase / 3-demethylubiquinone-9 3-methyltransferase: ubiG.

## Reaction sequence 17
1) L-Glutamine => Carbamoyl phosphate. 2 ATP + L-Glutamine + HCO3- + H2O <=> 2 ADP + Orthophosphate + L-Glutamate + Carbamoyl phosphate (R00575, EC 6.3.5.5). Catalysed by carbamoyl-phosphate synthase large subunit: carB (LT988_08665); carbamoyl-phosphate synthase small subunit: carA (LT988_08670).
2) Carbamoyl phosphate => N-Carbamoyl-L-aspartate. Carbamoyl phosphate + L-Aspartate <=> Orthophosphate + N-Carbamoyl-L-aspartate (R01397, EC 2.1.3.2). Catalysed by aspartate carbamoyltransferase catalytic subunit: LT988_11015.
3) N-Carbamoyl-L-aspartate => (S)-Dihydroorotate. (S)-Dihydroorotate + H2O <=> N-Carbamoyl-L-aspartate (R01993, EC 3.5.2.3). Catalysed by dihydroorotase: pyrC (LT988_10270), LT988_11020.
4) (S)-Dihydroorotate => Orotate. (S)-Dihydroorotate + Fumarate <=> Orotate + Succinate (R01867, EC 1.3.98.1). Catalysed by dihydroorotate dehydrogenase (fumarate): LT988_24185. Alternatively: (S)-Dihydroorotate + Quinone <=> Orotate + Hydroquinone (R01868, EC 1.3.5.2). Catalysed by dihydroorotate dehydrogenase: LT988_11235.
5) Orotate + 5-Phospho-alpha-D-ribose 1-diphosphate => Orotidine 5'-phosphate. Orotidine 5'-phosphate + Diphosphate <=> Orotate + 5-Phospho-alpha-D-ribose 1-diphosphate (R01870, EC 2.4.2.10). Catalysed by orotate phosphoribosyltransferase: pyrE (LT988_13285).
6) Orotidine 5'-phosphate => UMP. Orotidine 5'-phosphate <=> UMP + CO2 (R00965, EC 4.1.1.23). Catalysed by orotidine-5'-phosphate decarboxylase: pyrF (LT988_08515).

## Reaction sequence 18 (genes listed for only part of it)
1) Chorismate <=> 4-Hydroxybenzoate. Reaction R01302. No gene is listed for this step.
2) 4-Hydroxybenzoate + all-trans-Polyprenyl diphosphate => 4-Hydroxy-3-polyprenylbenzoate. Reaction R05000 (ubiA), as in step 2 of reaction sequence 16.
3) 4-Hydroxy-3-polyprenylbenzoate => 2-Polyprenylphenol. Reaction R04985 (ubiD, LT988_19195), as in step 3 of reaction sequence 16.
4) 2-Polyprenylphenol => 2-Polyprenyl-6-hydroxyphenol. 2-Polyprenylphenol + Prephenate + Acceptor <=> 2-Polyprenyl-6-hydroxyphenol + Phenylpyruvate + CO2 + Reduced acceptor (R13439, EC 1.97.1.15). Catalysed by 2-(all-trans-polyprenyl)phenol 6-hydroxylase (prephenate) UbiU: LT988_03260; 2-(all-trans-polyprenyl)phenol 6-hydroxylase (prephenate) UbiV: LT988_03265.
5) 2-Polyprenyl-6-hydroxyphenol => 2-Polyprenyl-6-methoxyphenol. Reaction R08769 (ubiG), as in step 5 of reaction sequence 16.
6) 2-Polyprenyl-6-methoxyphenol => 2-Methoxy-6-all-trans-polyprenyl-1,4-benzoquinol. 2-Polyprenyl-6-methoxyphenol + Prephenate + Acceptor <=> 2-Methoxy-6-all-trans-polyprenyl-1,4-benzoquinol + Phenylpyruvate + CO2 + Reduced acceptor (R13440, EC 1.97.1.15). Catalysed by 2-(all-trans-polyprenyl)phenol 6-hydroxylase (prephenate) UbiU: LT988_03260; 2-(all-trans-polyprenyl)phenol 6-hydroxylase (prephenate) UbiV: LT988_03265.
7) 2-Methoxy-6-all-trans-polyprenyl-1,4-benzoquinol => 5-Methoxy-2-methyl-3-(all-trans-polyprenyl)benzene-1,4-diol. Reaction R09737 (ubiE), as in step 7 of reaction sequence 16.
8) 5-Methoxy-2-methyl-3-(all-trans-polyprenyl)benzene-1,4-diol => 3-Demethylubiquinol. 5-Methoxy-2-methyl-3-(all-trans-polyprenyl)benzene-1,4-diol + Prephenate + Acceptor <=> 3-Demethylubiquinol + Phenylpyruvate + CO2 + Reduced acceptor (R13441, EC 1.97.1.15). Catalysed by 2-(all-trans-polyprenyl)phenol 6-hydroxylase (prephenate) UbiU: LT988_03260; 2-(all-trans-polyprenyl)phenol 6-hydroxylase (prephenate) UbiV: LT988_03265.
9) 3-Demethylubiquinol => Ubiquinol. Reaction R12657 (ubiG), as in step 9 of reaction sequence 16.

## Reaction sequence 19 (genes listed for only part of it)
1) Sulfur-carrier protein => Adenylyl-[sulfur-carrier protein]. Reaction R07459. No gene is listed for this step.
2) Adenylyl-[sulfur-carrier protein] => Thiocarboxy-[sulfur-carrier protein]. Reaction R07461. No gene is listed for this step.
3) New starting compound: Glycine => Iminoglycine. Glycine + Oxygen <=> Iminoglycine + Hydrogen peroxide (R07463, EC 1.4.3.19). Catalysed by glycine oxidase: thiO (LT988_21710).
4) 1-Deoxy-D-xylulose 5-phosphate + Iminoglycine + Thiocarboxy-[sulfur-carrier protein] => 2-[(2R,5Z)-2-Carboxy-4-methylthiazol-5(2H)-ylidene]ethyl phosphate. 1-Deoxy-D-xylulose 5-phosphate + Iminoglycine + Thiocarboxy-[sulfur-carrier protein] <=> 2-[(2R,5Z)-2-Carboxy-4-methylthiazol-5(2H)-ylidene]ethyl phosphate + Sulfur-carrier protein + 2 H2O (R10247, EC 2.8.1.10). Catalysed by thiazole synthase: LT988_12430.
5) 2-[(2R,5Z)-2-Carboxy-4-methylthiazol-5(2H)-ylidene]ethyl phosphate => 2-(2-Carboxy-4-methylthiazol-5-yl)ethyl phosphate. Reaction R09977. No gene is listed for this step.
6) New starting compound: Aminoimidazole ribotide => 4-Amino-2-methyl-5-(phosphooxymethyl)pyrimidine. Aminoimidazole ribotide + S-Adenosyl-L-methionine <=> 4-Amino-2-methyl-5-(phosphooxymethyl)pyrimidine + 5'-Deoxyadenosine + L-Methionine + Formate + CO (R03472, EC 4.1.99.17). Catalysed by phosphomethylpyrimidine synthase: thiC (LT988_12185).
7) 4-Amino-2-methyl-5-(phosphooxymethyl)pyrimidine => 4-Amino-5-hydroxymethyl-2-methylpyrimidine diphosphate. ATP + 4-Amino-2-methyl-5-(phosphooxymethyl)pyrimidine <=> ADP + 4-Amino-5-hydroxymethyl-2-methylpyrimidine diphosphate (R04509, EC 2.7.4.7). Catalysed by hydroxymethylpyrimidine/phosphomethylpyrimidine kinase: LT988_15280.
8) 4-Amino-5-hydroxymethyl-2-methylpyrimidine diphosphate + 2-(2-Carboxy-4-methylthiazol-5-yl)ethyl phosphate => Thiamin monophosphate. 4-Amino-5-hydroxymethyl-2-methylpyrimidine diphosphate + 2-(2-Carboxy-4-methylthiazol-5-yl)ethyl phosphate <=> Thiamin monophosphate + Diphosphate + CO2 (R10712, EC 2.5.1.3). Catalysed by thiamine-phosphate pyrophosphorylase: thiE (LT988_15275).
9) Thiamin monophosphate => Thiamin diphosphate. ATP + Thiamin monophosphate <=> ADP + Thiamin diphosphate (R00617, EC 2.7.4.16). Catalysed by thiamine-monophosphate kinase: thiL (LT988_01370).

## Reaction sequence 20 (genes listed for only part of it)
1) D-Erythrose 4-phosphate <=> 4-Phospho-D-erythronate. Reaction R01825. No gene is listed for this step.
2) 4-Phospho-D-erythronate <=> 2-Oxo-3-hydroxy-4-phosphobutanoate. Reaction R04210. No gene is listed for this step.
3) 2-Oxo-3-hydroxy-4-phosphobutanoate <=> O-Phospho-4-hydroxy-L-threonine. O-Phospho-4-hydroxy-L-threonine + 2-Oxoglutarate <=> 2-Oxo-3-hydroxy-4-phosphobutanoate + L-Glutamate (R05085, EC 2.6.1.52). Catalysed by phosphoserine aminotransferase: serC (LT988_20605).
4) O-Phospho-4-hydroxy-L-threonine => 2-Amino-3-oxo-4-phosphonooxybutyrate. O-Phospho-4-hydroxy-L-threonine + NAD+ <=> 2-Amino-3-oxo-4-phosphonooxybutyrate + NADH + H+ (R05681, EC 1.1.1.262). Catalysed by 4-hydroxythreonine-4-phosphate dehydrogenase: pdxA (LT988_15130).
5) 2-Amino-3-oxo-4-phosphonooxybutyrate => 3-Amino-2-oxopropyl phosphate. 2-Amino-3-oxo-4-phosphonooxybutyrate <=> 3-Amino-2-oxopropyl phosphate + CO2 (R07406, EC 1.1.1.262). Catalysed by 4-hydroxythreonine-4-phosphate dehydrogenase: pdxA.
6) 3-Amino-2-oxopropyl phosphate => Pyridoxine phosphate. 3-Amino-2-oxopropyl phosphate + 1-Deoxy-D-xylulose 5-phosphate <=> Pyridoxine phosphate + Orthophosphate + 2 H2O (R05838, EC 2.6.99.2). Catalysed by pyridoxine 5-phosphate synthase: pdxJ (LT988_21610).
7) Pyridoxine phosphate => Pyridoxal phosphate. Pyridoxine phosphate + Oxygen <=> Hydrogen peroxide + Pyridoxal phosphate (R00278, EC 1.4.3.5). Catalysed by pyridoxamine 5'-phosphate oxidase: pdxH (LT988_08085).

## Reaction sequence 21 (genes listed for only part of it)
1) L-Valine <=> 3-Methyl-2-oxobutanoic acid. L-Valine + 2-Oxoglutarate <=> 3-Methyl-2-oxobutanoic acid + L-Glutamate (R01214, EC 2.6.1.42). Catalysed by branched-chain amino acid aminotransferase: LT988_10280.
2) 3-Methyl-2-oxobutanoic acid => 2-Dehydropantoate. 5,10-Methylenetetrahydrofolate + 3-Methyl-2-oxobutanoic acid + H2O <=> Tetrahydrofolate + 2-Dehydropantoate (R01226, EC 2.1.2.11). Catalysed by 3-methyl-2-oxobutanoate hydroxymethyltransferase: panB (LT988_04470).
3) 2-Dehydropantoate => (R)-Pantoate. Reaction R02472. No gene is listed for this step.
4) New starting compound: L-Aspartate => beta-Alanine. L-Aspartate <=> beta-Alanine + CO2 (R00489, EC 4.1.1.11). Catalysed by aspartate 1-decarboxylase: LT988_04460.
5) (R)-Pantoate + beta-Alanine => Pantothenate. ATP + (R)-Pantoate + beta-Alanine <=> AMP + Diphosphate + Pantothenate (R02473, EC 6.3.2.1). Catalysed by pantoate--beta-alanine ligase: panC (LT988_04465).

## Reaction sequence 22 (genes listed for only part of it)
1) Tetrahydrofolate => 5,10-Methylenetetrahydrofolate. 5,10-Methylenetetrahydrofolate + Glycine + H2O <=> Tetrahydrofolate + L-Serine (R00945, EC 2.1.2.1). Catalysed by glycine hydroxymethyltransferase: LT988_01405.
2) 5,10-Methylenetetrahydrofolate <=> 5,10-Methenyltetrahydrofolate. 5,10-Methylenetetrahydrofolate + NADP+ <=> 5,10-Methenyltetrahydrofolate + NADPH (R01220, EC 1.5.1.5). Catalysed by methylenetetrahydrofolate dehydrogenase (NADP+) / methenyltetrahydrofolate cyclohydrolase: folD (LT988_18160).
3) 5,10-Methenyltetrahydrofolate <=> 10-Formyltetrahydrofolate. 5,10-Methenyltetrahydrofolate + H2O <=> 10-Formyltetrahydrofolate + H+ (R01655, EC 3.5.4.9). Catalysed by methylenetetrahydrofolate dehydrogenase (NADP+) / methenyltetrahydrofolate cyclohydrolase: folD.
4) 10-Formyltetrahydrofolate => Tetrahydrofolate. Reaction R00943. No gene is listed for this step.

## Further reactions
* Cobyrinate => Cob(II)yrinate a,c diamide. Cobyrinate + 2 L-Glutamine + 2 ATP + 2 H2O <=> Cob(II)yrinate a,c diamide + 2 L-Glutamate + 2 ADP + 2 Orthophosphate (R05815, EC 6.3.5.11). Catalysed by cobyrinic acid a,c-diamide synthase: LT988_06605.
* Hydrogenobyrinate => Hydrogenobyrinate a,c diamide. Hydrogenobyrinate + 2 L-Glutamine + 2 ATP + 2 H2O <=> Hydrogenobyrinate a,c diamide + 2 Orthophosphate + 2 L-Glutamate + 2 ADP (R05224, EC 6.3.5.9). Catalysed by cobyrinic acid a,c-diamide synthase: LT988_06605.
* Hydrogenobyrinate a,c diamide => Cob(II)yrinate a,c diamide. Hydrogenobyrinate a,c diamide + Cobalt ion + ATP + H2O <=> Cob(II)yrinate a,c diamide + Orthophosphate + ADP + H+ (R05227, EC 6.6.1.2). Catalysed by cobaltochelatase CobS: LT988_24410; cobaltochelatase CobT: LT988_24425.
* Coproporphyrin III => Fe-coproporphyrin III. Fe-coproporphyrin III + 2 H+ <=> Coproporphyrin III + Fe2+ (R11329, EC 4.99.1.9). Catalysed by protoporphyrin/coproporphyrin ferrochelatase: hemH.
* D-Mannose 1-phosphate => GDP-mannose. GTP + D-Mannose 1-phosphate <=> Diphosphate + GDP-mannose (R00885, EC 2.7.7.13). Catalysed by mannose-1-phosphate guanylyltransferase: LT988_19810.
* D-Glucose 1-phosphate => UDP-glucose. UTP + D-Glucose 1-phosphate <=> Diphosphate + UDP-glucose (R00289, EC 2.7.7.9). Catalysed by UTP--glucose-1-phosphate uridylyltransferase: galU (LT988_08510), galU (LT988_24830).
* UDP-glucose => UDP-glucuronate. UDP-glucose + H2O + 2 NAD+ <=> UDP-glucuronate + 2 NADH + 2 H+ (R00286, EC 1.1.1.22). Catalysed by UDPglucose 6-dehydrogenase: LT988_20355.
* Thiamin monophosphate => Thiamine. Thiamin monophosphate + H2O <=> Thiamine + Orthophosphate (R02135, EC 3.1.3.1). Catalysed by alkaline phosphatase: LT988_22900.
* [5-(Aminomethyl)furan-3-yl]methyl diphosphate + gamma-Glutamyltyramine => (4-{4-[2-(gamma-L-Glutamylamino)ethyl]phenoxymethyl}furan-2-yl)methanamine. [5-(Aminomethyl)furan-3-yl]methyl diphosphate + gamma-Glutamyltyramine <=> (4-{4-[2-(gamma-L-Glutamylamino)ethyl]phenoxymethyl}furan-2-yl)methanamine + Diphosphate (R11040, EC 2.5.1.131). Catalysed by (4-(4-[2-(gamma-L-glutamylamino)ethyl]phenoxymethyl)furan-2-yl)methanamine synthase: LT988_22430.
* 8-Amino-7-(carboxyamino)nonanoate => Dethiobiotin. 8-Amino-7-(carboxyamino)nonanoate + ATP <=> Dethiobiotin + ADP + Orthophosphate (R12934, EC 6.3.3.3). Catalysed by dethiobiotin synthetase: bioD.
* Chorismate => 4-Amino-4-deoxychorismate. Chorismate + L-Glutamine <=> 4-Amino-4-deoxychorismate + L-Glutamate (R01716, EC 2.6.1.85). Catalysed by para-aminobenzoate synthetase component I: pabB (LT988_22435).
* 4-Amino-4-deoxychorismate => 4-Aminobenzoate. 4-Amino-4-deoxychorismate <=> 4-Aminobenzoate + Pyruvate (R05553, EC 4.1.3.38). Catalysed by 4-amino-4-deoxychorismate lyase: pabC (LT988_23680).
* Phylloquinone => Phylloquinol. Phylloquinone + NADH + H+ <=> Phylloquinol + NAD+ (R03816, EC 1.6.5.2). Catalysed by NAD(P)H dehydrogenase (quinone): wrbA (LT988_22685).
* GTP => 7,8-Dihydroneopterin 3'-triphosphate. GTP + H2O <=> 7,8-Dihydroneopterin 3'-triphosphate + Formate (R00424, EC 3.5.4.16). Catalysed by GTP cyclohydrolase IA: folE; GTP cyclohydrolase IB: folE2.
* 7,8-Dihydroneopterin 3'-triphosphate => 6-Pyruvoyltetrahydropterin. 7,8-Dihydroneopterin 3'-triphosphate <=> 6-Pyruvoyltetrahydropterin + Triphosphate (R04286, EC 4.2.3.12). Catalysed by 6-pyruvoyltetrahydropterin/6-carboxytetrahydropterin synthase: LT988_02380, LT988_09610.
* 4-Methyl-5-(2-phosphooxyethyl)thiazole + 4-Amino-5-hydroxymethyl-2-methylpyrimidine diphosphate => Thiamin monophosphate. 4-Amino-5-hydroxymethyl-2-methylpyrimidine diphosphate + 4-Methyl-5-(2-phosphooxyethyl)thiazole <=> Diphosphate + Thiamin monophosphate (R03223, EC 2.5.1.3). Catalysed by thiamine-phosphate pyrophosphorylase: thiE.
* Menaquinone => Menaquinol. Menaquinone + H+ + NADH <=> Menaquinol + NAD+ (R02964, EC 1.6.5.2). Catalysed by NAD(P)H dehydrogenase (quinone): wrbA.
* NAD+ => NADP+. ATP + NAD+ <=> ADP + NADP+ (R00104, EC 2.7.1.23). Catalysed by NAD+ kinase: LT988_01860.
* 6-Hydroxymethyl-7,8-dihydropterin diphosphate => N-[(7,8-Dihydropterin-6-yl)methyl]-4-(beta-D-ribofuranosyl)aniline 5'-phosphate. 6-Hydroxymethyl-7,8-dihydropterin diphosphate + 4-(beta-D-Ribofuranosyl)aniline 5'-phosphate <=> N-[(7,8-Dihydropterin-6-yl)methyl]-4-(beta-D-ribofuranosyl)aniline 5'-phosphate + Diphosphate (R10339, EC 2.5.1.105). Catalysed by 7,8-dihydropterin-6-yl-methyl-4-(beta-D-ribofuranosyl)aminobenzene 5'-phosphate synthase: LT988_03990, LT988_05240.
* Dihydrofolate <=> Folate. Dihydrofolate + NAD+ <=> Folate + NADH + H+ (R02235, EC 1.5.1.3). Catalysed by dihydrofolate reductase: LT988_14925.
* Folate => Tetrahydrofolate. Tetrahydrofolate + 2 NAD+ <=> Folate + 2 NADH + 2 H+ (R00937, EC 1.5.1.3). Catalysed by dihydrofolate reductase: LT988_14925.
* Tetrahydrofolate <=> THF-L-glutamate. ATP + Tetrahydrofolate + L-Glutamate <=> ADP + Orthophosphate + THF-L-glutamate (R00942, EC 6.3.2.17). Catalysed by dihydrofolate synthase / folylpolyglutamate synthase: folC.
* Folate => Tetrahydrofolate. Tetrahydrofolate + 2 NADP+ <=> Folate + 2 NADPH + 2 H+ (R00940, EC 1.5.1.3). Catalysed by dihydrofolate reductase: LT988_14925.
* Dihydrofolate <=> Folate. Dihydrofolate + NADP+ <=> Folate + NADPH + H+ (R02236, EC 1.5.1.3). Catalysed by dihydrofolate reductase: LT988_14925.
* UDP-glucuronate <=> UDP-D-galacturonate (R01385, EC 5.1.3.6). Catalysed by UDP-glucuronate 4-epimerase: LT988_01875.
* 4-Amino-5-hydroxymethyl-2-methylpyrimidine => 4-Amino-2-methyl-5-(phosphooxymethyl)pyrimidine. ATP + 4-Amino-5-hydroxymethyl-2-methylpyrimidine <=> ADP + 4-Amino-2-methyl-5-(phosphooxymethyl)pyrimidine (R03471, EC 2.7.1.49). Catalysed by hydroxymethylpyrimidine/phosphomethylpyrimidine kinase: LT988_15280.
* Enzyme N6-(dihydrolipoyl)lysine <=> Enzyme N6-(lipoyl)lysine. Enzyme N6-(dihydrolipoyl)lysine + NAD+ <=> Enzyme N6-(lipoyl)lysine + NADH + H+ (R07618, EC 1.8.1.4). Catalysed by dihydrolipoyl dehydrogenase: LT988_05285, LT988_13640, lpdA (LT988_22720).
* L-Methionine => S-Adenosyl-L-methionine. Orthophosphate + Diphosphate + S-Adenosyl-L-methionine <=> ATP + L-Methionine + H2O (R00177, EC 2.5.1.6). Catalysed by S-adenosylmethionine synthetase: metK (LT988_08035).
* Cob(I)alamin => Cobamide coenzyme. ATP + Cob(I)alamin <=> Triphosphate + Cobamide coenzyme (R01492, EC 2.5.1.17). Catalysed by cob(I)alamin adenosyltransferase: cobO.
* L-Cysteine => [Enzyme]-S-sulfanylcysteine. [Enzyme]-cysteine + L-Cysteine <=> [Enzyme]-S-sulfanylcysteine + L-Alanine (R07460, EC 2.8.1.7). Catalysed by cysteine desulfurase: LT988_05025.
* 7,8-Dihydrobiopterin => Tetrahydrobiopterin. Tetrahydrobiopterin + NADP+ <=> 7,8-Dihydrobiopterin + NADPH + H+ (R11765, EC 1.5.1.3). Catalysed by dihydrofolate reductase: LT988_14925.
* THF-polyglutamate <=> THF-polyglutamate. ATP + THF-polyglutamate(n) + L-Glutamate <=> ADP + Orthophosphate + THF-polyglutamate(n+1) (R04241, EC 6.3.2.17). Catalysed by dihydrofolate synthase / folylpolyglutamate synthase: folC.

## Other genes on the map
* LT988_03270: SCP2 sterol-binding domain-containing protein [K24843]

This pathway is Biosynthesis of cofactors - Thiocapsa bogorovii.
KEGG pathway tbog01240

## Modules complete in this genome
* Riboflavin biosynthesis, plants and bacteria, GTP => riboflavin/FMN/FAD (M00125)
* Tetrahydrofolate biosynthesis, GTP => THF (M00126)
* Adenine ribonucleotide biosynthesis, IMP => ADP,ATP (M00049)
* Pyrimidine ribonucleotide biosynthesis, UMP => UDP/UTP,CDP/CTP (M00052)
* NAD biosynthesis, aspartate => quinolinate => NAD (M00115)
* Glutathione biosynthesis, glutamate => glutathione (M00118)
* Coenzyme A biosynthesis, pantothenate => CoA (M00120)
* Cobalamin biosynthesis, cobyrinate a,c-diamide => cobalamin (M00122)
* Biotin biosynthesis, pimeloyl-ACP/CoA => biotin (M00123)
* Pimeloyl-ACP biosynthesis, BioC-BioH pathway, malonyl-ACP => pimeloyl-ACP (M00572)
* Siroheme biosynthesis, glutamyl-tRNA => siroheme (M00846)
* Lipoic acid biosynthesis, plants and bacteria, octanoyl-ACP => dihydrolipoyl-E2/H (M00881)
* Molybdenum cofactor biosynthesis, GTP => molybdenum cofactor (M00880)
